Pathway: Metabolic pathways - Fopius arisanus (part 2 of 9)
KEGG pathway fas01100
Organism: Fopius arisanus (Eukaryotes > Animals > Insects > Hymenoptera)
The steps and any description are KEGG's general ones. This genome's genes are matched to them by orthology.

De novo purine biosynthesis, PRPP + glutamine => IMP (module M00048, complete in this genome):
3) 5'-Phosphoribosylglycinamide <=> 5'-Phosphoribosyl-N-formylglycinamide. 10-Formyltetrahydrofolate + 5'-Phosphoribosylglycinamide <=> Tetrahydrofolate + 5'-Phosphoribosyl-N-formylglycinamide (R04325, EC 2.1.2.2). Catalysed by phosphoribosylamine--glycine ligase / phosphoribosylglycinamide formyltransferase / phosphoribosylformylglycinamidine cyclo-ligase: Gart.
4) 5'-Phosphoribosyl-N-formylglycinamide <=> 2-(Formamido)-N1-(5'-phosphoribosyl)acetamidine. ATP + 5'-Phosphoribosyl-N-formylglycinamide + L-Glutamine + H2O <=> ADP + Orthophosphate + 2-(Formamido)-N1-(5'-phosphoribosyl)acetamidine + L-Glutamate (R04463, EC 6.3.5.3). Catalysed by phosphoribosylformylglycinamidine synthase: Pfas (105271469).
5) 2-(Formamido)-N1-(5'-phosphoribosyl)acetamidine <=> Aminoimidazole ribotide. ATP + 2-(Formamido)-N1-(5'-phosphoribosyl)acetamidine <=> ADP + Orthophosphate + Aminoimidazole ribotide (R04208, EC 6.3.3.1). Catalysed by phosphoribosylamine--glycine ligase / phosphoribosylglycinamide formyltransferase / phosphoribosylformylglycinamidine cyclo-ligase: Gart.
6) Aminoimidazole ribotide <=> 5-Carboxyamino-1-(5-phospho-D-ribosyl)imidazole. Reaction R07404. No gene is listed for this step.
7) 5-Carboxyamino-1-(5-phospho-D-ribosyl)imidazole <=> 1-(5-Phospho-D-ribosyl)-5-amino-4-imidazolecarboxylate. Reaction R07405. No gene is listed for this step.
Alternative to steps 6-7: Aminoimidazole ribotide <=> 1-(5-Phospho-D-ribosyl)-5-amino-4-imidazolecarboxylate. 1-(5-Phospho-D-ribosyl)-5-amino-4-imidazolecarboxylate <=> Aminoimidazole ribotide + CO2 (R04209, EC 4.1.1.21). Catalysed by phosphoribosylaminoimidazole carboxylase / phosphoribosylaminoimidazole-succinocarboxamide synthase: Paics (105273501).
8) 1-(5-Phospho-D-ribosyl)-5-amino-4-imidazolecarboxylate <=> 1-(5'-Phosphoribosyl)-5-amino-4-(N-succinocarboxamide)-imidazole. ATP + 1-(5-Phospho-D-ribosyl)-5-amino-4-imidazolecarboxylate + L-Aspartate <=> ADP + Orthophosphate + 1-(5'-Phosphoribosyl)-5-amino-4-(N-succinocarboxamide)-imidazole (R04591, EC 6.3.2.6). Catalysed by phosphoribosylaminoimidazole carboxylase / phosphoribosylaminoimidazole-succinocarboxamide synthase: Paics.
9) 1-(5'-Phosphoribosyl)-5-amino-4-(N-succinocarboxamide)-imidazole <=> 1-(5'-Phosphoribosyl)-5-amino-4-imidazolecarboxamide. 1-(5'-Phosphoribosyl)-5-amino-4-(N-succinocarboxamide)-imidazole <=> Fumarate + 1-(5'-Phosphoribosyl)-5-amino-4-imidazolecarboxamide (R04559, EC 4.3.2.2). Catalysed by adenylosuccinate lyase: Adsl (105269692).
10) 1-(5'-Phosphoribosyl)-5-amino-4-imidazolecarboxamide <=> 1-(5'-Phosphoribosyl)-5-formamido-4-imidazolecarboxamide. 10-Formyltetrahydrofolate + 1-(5'-Phosphoribosyl)-5-amino-4-imidazolecarboxamide <=> Tetrahydrofolate + 1-(5'-Phosphoribosyl)-5-formamido-4-imidazolecarboxamide (R04560, EC 2.1.2.3). Catalysed by phosphoribosylaminoimidazolecarboxamide formyltransferase / IMP cyclohydrolase: 105266559.
11) 1-(5'-Phosphoribosyl)-5-formamido-4-imidazolecarboxamide <=> IMP. IMP + H2O <=> 1-(5'-Phosphoribosyl)-5-formamido-4-imidazolecarboxamide (R01127, EC 3.5.4.10). Catalysed by phosphoribosylaminoimidazolecarboxamide formyltransferase / IMP cyclohydrolase: 105266559.

Leucine degradation, leucine => acetoacetate + acetyl-CoA (module M00036, complete in this genome):
1) L-Leucine <=> 4-Methyl-2-oxopentanoate. L-Leucine + 2-Oxoglutarate <=> 4-Methyl-2-oxopentanoate + L-Glutamate (R01090, EC 2.6.1.42). Catalysed by branched-chain amino acid aminotransferase: Bcat (105264940).
2) 4-Methyl-2-oxopentanoate + Enzyme N6-(lipoyl)lysine => [Dihydrolipoyllysine-residue (2-methylpropanoyl)transferase] S-(3-methylbutanoyl)dihydrolipoyllysine. 4-Methyl-2-oxopentanoate + Thiamin diphosphate <=> 3-Methyl-1-hydroxybutyl-ThPP + CO2 (R07601, EC 1.2.4.4). Catalysed by 2-oxoisovalerate dehydrogenase E1 component subunit alpha: BckdhA (105272361); 2-oxoisovalerate dehydrogenase E1 component subunit beta: BckdhB (105265160). Then: 3-Methyl-1-hydroxybutyl-ThPP + Enzyme N6-(lipoyl)lysine <=> [Dihydrolipoyllysine-residue (2-methylpropanoyl)transferase] S-(3-methylbutanoyl)dihydrolipoyllysine + Thiamin diphosphate (R07602, EC 1.2.4.4). Catalysed by 2-oxoisovalerate dehydrogenase E1 component subunit alpha: BckdhA; 2-oxoisovalerate dehydrogenase E1 component subunit beta: BckdhB.
3) [Dihydrolipoyllysine-residue (2-methylpropanoyl)transferase] S-(3-methylbutanoyl)dihydrolipoyllysine <=> 3-Methylbutanoyl-CoA + Enzyme N6-(dihydrolipoyl)lysine. 3-Methylbutanoyl-CoA + Enzyme N6-(dihydrolipoyl)lysine <=> CoA + [Dihydrolipoyllysine-residue (2-methylpropanoyl)transferase] S-(3-methylbutanoyl)dihydrolipoyllysine (R04097, EC 2.3.1.168). Catalysed by 2-oxoisovalerate dehydrogenase E2 component (dihydrolipoyl transacylase): Dbct (105262896).
4) Enzyme N6-(dihydrolipoyl)lysine <=> Enzyme N6-(lipoyl)lysine. Reaction R07618 (105269149), as in step 6 of module M00009.
5) From the product of step 3: 3-Methylbutanoyl-CoA <=> 3-Methylcrotonyl-CoA. 3-Methylbutanoyl-CoA + FAD <=> 3-Methylcrotonyl-CoA + FADH2 (R04095, EC 1.3.8.4, 1.3.8.7). Catalysed by acyl-CoA dehydrogenase: Mcad; isovaleryl-CoA dehydrogenase: 105264896.
6) 3-Methylcrotonyl-CoA <=> 3-Methylglutaconyl-CoA. ATP + 3-Methylcrotonyl-CoA + HCO3- <=> ADP + Orthophosphate + 3-Methylglutaconyl-CoA (R04138, EC 6.4.1.4). Catalysed by 3-methylcrotonyl-CoA carboxylase alpha subunit: Mccc1 (105262689); 3-methylcrotonyl-CoA carboxylase beta subunit: Mccc2 (105265742).
7) 3-Methylglutaconyl-CoA <=> (S)-3-Hydroxy-3-methylglutaryl-CoA. (S)-3-Hydroxy-3-methylglutaryl-CoA <=> 3-Methylglutaconyl-CoA + H2O (R02085, EC 4.2.1.18). Catalysed by methylglutaconyl-CoA hydratase: 105273630.
8) (S)-3-Hydroxy-3-methylglutaryl-CoA <=> Acetoacetate. (S)-3-Hydroxy-3-methylglutaryl-CoA <=> Acetyl-CoA + Acetoacetate (R01360, EC 4.1.3.4). Catalysed by hydroxymethylglutaryl-CoA lyase: Hmgcl (105265499).

Gluconeogenesis, oxaloacetate => fructose-6P (module M00003, complete in this genome):
1) Oxaloacetate <=> Phosphoenolpyruvate. GTP + Oxaloacetate <=> GDP + Phosphoenolpyruvate + CO2 (R00431, EC 4.1.1.32). Catalysed by phosphoenolpyruvate carboxykinase (GTP): 105274059. Alternatively: ITP + Oxaloacetate <=> IDP + Phosphoenolpyruvate + CO2 (R00726, EC 4.1.1.32). Catalysed by phosphoenolpyruvate carboxykinase (GTP): 105274059.
2) Phosphoenolpyruvate <=> 2-Phospho-D-glycerate. Reaction R00658 (Eno, 105273444), as in step 9 of module M00001.
3) 2-Phospho-D-glycerate <=> 3-Phospho-D-glycerate. Reaction R01518 (Pglym78), as in step 8 of module M00001.
4) 3-Phospho-D-glycerate <=> 3-Phospho-D-glyceroyl phosphate. Reaction R01512 (Pgk), as in step 7 of module M00001.
5) 3-Phospho-D-glyceroyl phosphate <=> D-Glyceraldehyde 3-phosphate. Reaction R01061 (105267991, 105267993), as in step 6 of module M00001.
6) D-Glyceraldehyde 3-phosphate <=> Glycerone phosphate. Reaction R01015 (Tpi), as in step 5 of module M00001.
7) Glycerone phosphate + D-Glyceraldehyde 3-phosphate <=> D-Fructose 1,6-bisphosphate. Reaction R01068 (Ald1), as in step 4 of module M00001.
8) D-Fructose 1,6-bisphosphate <=> D-Fructose 6-phosphate. D-Fructose 1,6-bisphosphate + H2O <=> D-Fructose 6-phosphate + Orthophosphate (R00762, EC 3.1.3.11). Catalysed by fructose-1,6-bisphosphatase I: fbp (105262953).

Glucuronate pathway (uronate pathway) (module M00014, complete in this genome):
1) UDP-glucose <=> UDP-glucuronate. UDP-glucose + H2O + 2 NAD+ <=> UDP-glucuronate + 2 NADH + 2 H+ (R00286, EC 1.1.1.22). Catalysed by UDPglucose 6-dehydrogenase: sgl (105271385).
2) UDP-glucuronate <=> beta-D-Glucuronoside. UDP-glucuronate + ROH <=> UDP + beta-D-Glucuronoside (R01383, EC 2.4.1.17). Catalysed by glucuronosyltransferase: 105262832, 105263035, 105263036, 105263037, 105263958, 105265614, 105266547, 105270476, 105273853.
3) beta-D-Glucuronoside <=> D-Glucuronate. H2O + beta-D-Glucuronoside <=> D-Glucuronate + Alcohol (R01478, EC 3.2.1.31). Catalysed by beta-glucuronidase: 105271915.
4) D-Glucuronate <=> L-Gulonate. L-Gulonate + NADP+ <=> D-Glucuronate + NADPH + H+ (R01481, EC 1.1.1.2). Catalysed by alcohol dehydrogenase (NADP+): 105270703, 105272173.
5) L-Gulonate <=> 3-Dehydro-L-gulonate. L-Gulonate + NAD+ <=> 3-Dehydro-L-gulonate + NADH + H+ (R02640, EC 1.1.1.45). Catalysed by L-gulonate 3-dehydrogenase: Had1 (105266907).
6) 3-Dehydro-L-gulonate <=> L-Xylulose. 3-Dehydro-L-gulonate <=> L-Xylulose + CO2 (R01905, EC 4.1.1.34). Catalysed by dehydro-L-gulonate decarboxylase: 105262994.
7) L-Xylulose <=> Xylitol. Xylitol + NADP+ <=> L-Xylulose + NADPH + H+ (R01904, EC 1.1.1.10). Catalysed by L-xylulose reductase: 105272702.
8) Xylitol <=> D-Xylulose. Xylitol + NAD+ <=> D-Xylulose + NADH + H+ (R01896, EC 1.1.1.14). Catalysed by L-iditol 2-dehydrogenase: 105266457.
9) D-Xylulose <=> D-Xylulose 5-phosphate. ATP + D-Xylulose <=> ADP + D-Xylulose 5-phosphate (R01639, EC 2.7.1.17). Catalysed by xylulokinase: 105268622.

Adenine ribonucleotide degradation, AMP => Urate (module M00958, complete in this genome):
1) AMP <=> IMP. AMP + H2O <=> IMP + Ammonia (R00181, EC 3.5.4.6). Catalysed by AMP deaminase: AMPdeam (105268598).
2) IMP <=> Inosine. IMP + H2O <=> Inosine + Orthophosphate (R01126, EC 3.1.3.5). Catalysed by 5'-nucleotidase: Nt5b (105265501); 5'-nucleotidase: 105263153.
3) From the substrate of step 1: AMP <=> Adenosine. AMP + H2O <=> Adenosine + Orthophosphate (R00183, EC 3.1.3.5). Catalysed by 5'-nucleotidase: Nt5b; 5'-nucleotidase: 105263153.
4) Adenosine <=> Inosine. Adenosine + H2O <=> Inosine + Ammonia (R01560, EC 3.5.4.4). Catalysed by adenosine deaminase CECR1: 105264110, 105264116, 105271214, 105271215.
5) Inosine <=> Hypoxanthine. Inosine + Orthophosphate <=> Hypoxanthine + alpha-D-Ribose 1-phosphate (R01863, EC 2.4.2.1). Catalysed by purine-nucleoside phosphorylase: 105270393.
6) Hypoxanthine <=> Xanthine. Hypoxanthine + NAD+ + H2O <=> Xanthine + NADH + H+ (R01768, EC 1.17.1.4). Catalysed by xanthine dehydrogenase/oxidase: 105266387, 105266485, ry (105270848), 105271268. Alternatively: Hypoxanthine + Oxygen + H2O <=> Xanthine + Hydrogen peroxide (R01769, EC 1.17.3.2). Catalysed by xanthine dehydrogenase/oxidase: 105266387, 105266485, ry, 105271268.
7) Xanthine <=> Urate. Xanthine + NAD+ + H2O <=> Urate + NADH + H+ (R02103, EC 1.17.1.4). Catalysed by xanthine dehydrogenase/oxidase: 105266387, 105266485, ry, 105271268. Alternatively: Xanthine + H2O + Oxygen <=> Urate + Hydrogen peroxide (R02107, EC 1.17.3.2). Catalysed by xanthine dehydrogenase/oxidase: 105266387, 105266485, ry, 105271268.

Deoxyribonucleotide biosynthesis, ADP/GDP/CDP/UDP => dATP/dGTP/dCTP/dUTP (module M00053, complete in this genome):
1) ADP <=> dADP. dADP + Thioredoxin disulfide + H2O <=> Thioredoxin + ADP (R02017, EC 1.17.4.1). Catalysed by ribonucleoside-diphosphate reductase subunit M1: 105271421, 105271603; ribonucleoside-diphosphate reductase subunit M2: RnrS (105267478).
2) dADP <=> dATP. ATP + dADP <=> ADP + dATP (R01137, EC 2.7.4.6). Catalysed by nucleoside-diphosphate kinase: nmdyn-D7 (105270395), 105273394, awd (105273476).
3) New starting compound: GDP <=> dGDP. dGDP + Thioredoxin disulfide + H2O <=> GDP + Thioredoxin (R02019, EC 1.17.4.1). Catalysed by ribonucleoside-diphosphate reductase subunit M1: 105271421, 105271603; ribonucleoside-diphosphate reductase subunit M2: RnrS.
4) dGDP <=> dGTP. ATP + dGDP <=> ADP + dGTP (R01857, EC 2.7.4.6). Catalysed by nucleoside-diphosphate kinase: nmdyn-D7, 105273394, awd.
5) New starting compound: CDP <=> dCDP. dCDP + Thioredoxin disulfide + H2O <=> Thioredoxin + CDP (R02024, EC 1.17.4.1). Catalysed by ribonucleoside-diphosphate reductase subunit M1: 105271421, 105271603; ribonucleoside-diphosphate reductase subunit M2: RnrS.
6) dCDP <=> dCTP. ATP + dCDP <=> ADP + dCTP (R02326, EC 2.7.4.6). Catalysed by nucleoside-diphosphate kinase: nmdyn-D7, 105273394, awd.
7) New starting compound: UDP <=> dUDP. dUDP + Thioredoxin disulfide + H2O <=> Thioredoxin + UDP (R02018, EC 1.17.4.1). Catalysed by ribonucleoside-diphosphate reductase subunit M1: 105271421, 105271603; ribonucleoside-diphosphate reductase subunit M2: RnrS.
8) dUDP <=> dUTP. ATP + dUDP <=> ADP + dUTP (R02331, EC 2.7.4.6). Catalysed by nucleoside-diphosphate kinase: nmdyn-D7, 105273394, awd.

beta-Oxidation, peroxisome, VLCFA (module M00861, complete in this genome):
1) (6Z,9Z,12Z,15Z,18Z,21Z)-Tetracosahexaenoyl-CoA => (2E,6Z,9Z,12Z,15Z,18Z,21Z)-Tetracosaheptaenoyl-CoA. (6Z,9Z,12Z,15Z,18Z,21Z)-Tetracosahexaenoyl-CoA + Oxygen <=> (2E,6Z,9Z,12Z,15Z,18Z,21Z)-Tetracosaheptaenoyl-CoA + Hydrogen peroxide (R07934, EC 1.3.3.6). Catalysed by acyl-CoA oxidase: Acox3, 105270032, 105271467.
2) (2E,6Z,9Z,12Z,15Z,18Z,21Z)-Tetracosaheptaenoyl-CoA => (3R,6Z,9Z,12Z,15Z,18Z,21Z)-3-Hydroxytetracosahexaenoyl-CoA. (3R,6Z,9Z,12Z,15Z,18Z,21Z)-3-Hydroxytetracosahexaenoyl-CoA <=> (2E,6Z,9Z,12Z,15Z,18Z,21Z)-Tetracosaheptaenoyl-CoA + H2O (R07935, EC 4.2.1.119). Catalysed by (3R)-3-hydroxyacyl-CoA dehydrogenase / 3a,7a,12a-trihydroxy-5b-cholest-24-enoyl-CoA hydratase / enoyl-CoA hydratase 2: Mfe2 (105272013).
3) (3R,6Z,9Z,12Z,15Z,18Z,21Z)-3-Hydroxytetracosahexaenoyl-CoA => (6Z,9Z,12Z,15Z,18Z,21Z)-3-Oxotetracosahexaenoyl-CoA. (3R,6Z,9Z,12Z,15Z,18Z,21Z)-3-Hydroxytetracosahexaenoyl-CoA + NAD+ <=> (6Z,9Z,12Z,15Z,18Z,21Z)-3-Oxotetracosahexaenoyl-CoA + NADH + H+ (R07936, EC 1.1.1.-). Catalysed by (3R)-3-hydroxyacyl-CoA dehydrogenase / 3a,7a,12a-trihydroxy-5b-cholest-24-enoyl-CoA hydratase / enoyl-CoA hydratase 2: Mfe2.
4) (6Z,9Z,12Z,15Z,18Z,21Z)-3-Oxotetracosahexaenoyl-CoA => (4Z,7Z,10Z,13Z,16Z,19Z)-Docosahexaenoyl-CoA. (4Z,7Z,10Z,13Z,16Z,19Z)-Docosahexaenoyl-CoA + Acetyl-CoA <=> CoA + (6Z,9Z,12Z,15Z,18Z,21Z)-3-Oxotetracosahexaenoyl-CoA (R07937, EC 2.3.1.176). Catalysed by sterol carrier protein 2: ScpX (105262861).
5) New starting compound: (6Z,9Z,12Z,15Z,18Z)-Tetracosapentaenoyl-CoA => (2E,6Z,9Z,12Z,15Z,18Z)-Tetracosahexaenoyl-CoA. (6Z,9Z,12Z,15Z,18Z)-Tetracosapentaenoyl-CoA + Oxygen <=> (2E,6Z,9Z,12Z,15Z,18Z)-Tetracosahexaenoyl-CoA + Hydrogen peroxide (R07950, EC 1.3.3.6). Catalysed by acyl-CoA oxidase: Acox3, 105270032, 105271467.
6) (2E,6Z,9Z,12Z,15Z,18Z)-Tetracosahexaenoyl-CoA => (3R,6Z,9Z,12Z,15Z,18Z)-3-Hydroxytetracosapentaenoyl-CoA. (3R,6Z,9Z,12Z,15Z,18Z)-3-Hydroxytetracosapentaenoyl-CoA <=> (2E,6Z,9Z,12Z,15Z,18Z)-Tetracosahexaenoyl-CoA + H2O (R07951, EC 4.2.1.119). Catalysed by (3R)-3-hydroxyacyl-CoA dehydrogenase / 3a,7a,12a-trihydroxy-5b-cholest-24-enoyl-CoA hydratase / enoyl-CoA hydratase 2: Mfe2.
7) (3R,6Z,9Z,12Z,15Z,18Z)-3-Hydroxytetracosapentaenoyl-CoA => (6Z,9Z,12Z,15Z,18Z)-3-Oxotetracosapentaenoyl-CoA. (3R,6Z,9Z,12Z,15Z,18Z)-3-Hydroxytetracosapentaenoyl-CoA + NAD+ <=> (6Z,9Z,12Z,15Z,18Z)-3-Oxotetracosapentaenoyl-CoA + NADH + H+ (R07952, EC 1.1.1.-). Catalysed by (3R)-3-hydroxyacyl-CoA dehydrogenase / 3a,7a,12a-trihydroxy-5b-cholest-24-enoyl-CoA hydratase / enoyl-CoA hydratase 2: Mfe2.
8) (6Z,9Z,12Z,15Z,18Z)-3-Oxotetracosapentaenoyl-CoA => (4Z,7Z,10Z,13Z,16Z)-Docosapentaenoyl-CoA. (4Z,7Z,10Z,13Z,16Z)-Docosapentaenoyl-CoA + Acetyl-CoA <=> CoA + (6Z,9Z,12Z,15Z,18Z)-3-Oxotetracosapentaenoyl-CoA (R07953, EC 2.3.1.176). Catalysed by sterol carrier protein 2: ScpX.

Malonate semialdehyde pathway, propanoyl-CoA => acetyl-CoA (module M00013, complete in this genome):
1) Propanoyl-CoA <=> Propenoyl-CoA. Electron-transferring flavoprotein + Propanoyl-CoA <=> Reduced electron-transferring flavoprotein + Propenoyl-CoA (R04432, EC 1.3.8.1). Catalysed by butyryl-CoA dehydrogenase: Arc42. Alternatively: Propanoyl-CoA + Oxygen <=> Propenoyl-CoA + Hydrogen peroxide (R12356, EC 1.3.3.6). Catalysed by acyl-CoA oxidase: Acox3, 105270032, 105271467.
2) Propenoyl-CoA <=> 3-Hydroxypropionyl-CoA. 3-Hydroxypropionyl-CoA <=> Propenoyl-CoA + H2O (R03045, EC 4.2.1.17). Catalysed by enoyl-CoA hydratase: Echs1; enoyl-CoA hydratase / long-chain 3-hydroxyacyl-CoA dehydrogenase: Mtpalpha.
3) 3-Hydroxypropionyl-CoA <=> 3-Hydroxypropanoate. 3-Hydroxypropanoate + CoA <=> 3-Hydroxypropionyl-CoA + H2O (R03158, EC 3.1.2.4). Catalysed by 3-hydroxyisobutyryl-CoA hydrolase: Hibch (105265889).
4) 3-Hydroxypropanoate <=> 3-Oxopropanoate. 3-Hydroxypropanoate + NAD+ <=> 3-Oxopropanoate + NADH + H+ (R01608, EC 1.1.1.59). Catalysed by 3-hydroxyisobutyrate/3-hydroxypropionate dehydrogenase: 105272426.
5) 3-Oxopropanoate <=> Acetyl-CoA. 3-Oxopropanoate + CoA + NAD+ <=> Acetyl-CoA + CO2 + NADH + H+ (R00705, EC 1.2.1.18, 1.2.1.27). Catalysed by malonate-semialdehyde dehydrogenase (acetylating) / methylmalonate-semialdehyde dehydrogenase: 105272415. Alternatively: 3-Oxopropanoate + CoA + NADP+ <=> Acetyl-CoA + CO2 + NADPH + H+ (R00706, EC 1.2.1.18). Catalysed by malonate-semialdehyde dehydrogenase (acetylating) / methylmalonate-semialdehyde dehydrogenase: 105272415.

C5 isoprenoid biosynthesis, mevalonate pathway (module M00095, complete in this genome):
1) Acetyl-CoA <=> Acetoacetyl-CoA. Reaction R00238 (Acat2, Acat1, yip2, Mtpbeta), as in step 28 of module M00087.
2) Acetoacetyl-CoA + Acetyl-CoA <=> (S)-3-Hydroxy-3-methylglutaryl-CoA. (S)-3-Hydroxy-3-methylglutaryl-CoA + CoA <=> Acetyl-CoA + H2O + Acetoacetyl-CoA (R01978, EC 2.3.3.10). Catalysed by hydroxymethylglutaryl-CoA synthase: Hmgs (105270503).
3) (S)-3-Hydroxy-3-methylglutaryl-CoA <=> (R)-Mevalonate. (R)-Mevalonate + CoA + 2 NADP+ <=> (S)-3-Hydroxy-3-methylglutaryl-CoA + 2 NADPH + 2 H+ (R02082, EC 1.1.1.34). Catalysed by hydroxymethylglutaryl-CoA reductase (NADPH): Hmgcr (105264725).
4) (R)-Mevalonate <=> (R)-5-Phosphomevalonate. ATP + (R)-Mevalonate <=> ADP + (R)-5-Phosphomevalonate (R02245, EC 2.7.1.36). Catalysed by mevalonate kinase: gny (105264006).
5) (R)-5-Phosphomevalonate <=> (R)-5-Diphosphomevalonate. ATP + (R)-5-Phosphomevalonate <=> ADP + (R)-5-Diphosphomevalonate (R03245, EC 2.7.4.2). Catalysed by phosphomevalonate kinase: Pmvk (105269554).
6) (R)-5-Diphosphomevalonate <=> Isopentenyl diphosphate. ATP + (R)-5-Diphosphomevalonate <=> ADP + Orthophosphate + Isopentenyl diphosphate + CO2 (R01121, EC 4.1.1.33). Catalysed by diphosphomevalonate decarboxylase: Mvd (105274022).
7) Isopentenyl diphosphate <=> Dimethylallyl diphosphate (R01123, EC 5.3.3.2). Catalysed by isopentenyl-diphosphate Delta-isomerase: Idi (105270139).

Purine degradation, xanthine => urea (module M00546, complete in this genome):
1) Xanthine <=> Urate. Reaction R02103 (105266387, 105266485, ry, 105271268), as in step 7 of module M00958. Alternatively: Reaction R02107 (105266387, 105266485, ry, 105271268), as in step 7 of module M00958.
2) Urate <=> 5-Hydroxyisourate. Urate + Oxygen + H2O <=> 5-Hydroxyisourate + Hydrogen peroxide (R02106, EC 1.7.3.3). Catalysed by urate oxidase: Uro (105267657).
3) 5-Hydroxyisourate <=> 5-Hydroxy-2-oxo-4-ureido-2,5-dihydro-1H-imidazole-5-carboxylate. 5-Hydroxyisourate + H2O <=> 5-Hydroxy-2-oxo-4-ureido-2,5-dihydro-1H-imidazole-5-carboxylate (R06601, EC 3.5.2.17). Catalysed by 5-hydroxyisourate hydrolase: 105274067.
4) 5-Hydroxy-2-oxo-4-ureido-2,5-dihydro-1H-imidazole-5-carboxylate <=> (S)-Allantoin. 5-Hydroxy-2-oxo-4-ureido-2,5-dihydro-1H-imidazole-5-carboxylate <=> (S)-Allantoin + CO2 (R06604, EC 4.1.1.97). Catalysed by 2-oxo-4-hydroxy-4-carboxy-5-ureidoimidazoline decarboxylase: 105263057.
5) (S)-Allantoin <=> Allantoate. (S)-Allantoin + H2O <=> Allantoate (R02425, EC 3.5.2.5). Catalysed by allantoinase: 105270026.
6) Allantoate <=> Urea. Allantoate + H2O <=> (S)-Ureidoglycolate + Urea (R02422, EC 3.5.3.4). Catalysed by allantoicase: 105269434.

Juvenile hormone biosynthesis, insects, farnesyl-PP => juvenile hormone III (module M01047, complete in this genome):
1) trans,trans-Farnesyl diphosphate <=> (2E,6E)-Farnesol. trans,trans-Farnesyl diphosphate + 2 H2O <=> (2E,6E)-Farnesol + 2 Orthophosphate (R08144, EC 3.1.3.-). Catalysed by farnesyl diphosphate phosphatase: 105268502.
2) (2E,6E)-Farnesol <=> 2-trans,6-trans-Farnesal. (2E,6E)-Farnesol + NADP+ <=> 2-trans,6-trans-Farnesal + NADPH + H+ (R03264, EC 1.1.1.216). Catalysed by NADP+-dependent farnesol dehydrogenase: 105264575, 105264576, 105264577, 105268844, 105274175.
3) 2-trans,6-trans-Farnesal <=> Farnesoic acid. 2-trans,6-trans-Farnesal + NAD+ + H2O <=> Farnesoic acid + NADH + H+ (R08146, EC 1.2.1.3). Catalysed by aldehyde dehydrogenase (NAD+): 105266406, 105267149, Aldh (105272372).
4) Farnesoic acid <=> Methyl farnesoate. Farnesoic acid + S-Adenosyl-L-methionine <=> Methyl farnesoate + S-Adenosyl-L-homocysteine (R08147, EC 2.1.1.325). Catalysed by juvenile hormone-III synthase: 105262657, jhamt (105264930), 105264933, 105270246, 105270259, 105272880, 105272935, 105272936.
5) Methyl farnesoate <=> Juvenile hormone III. Methyl farnesoate + [Reduced NADPH---hemoprotein reductase] + Oxygen <=> Juvenile hormone III + [Oxidized NADPH---hemoprotein reductase] + H2O (R08148, EC 1.14.14.127). Catalysed by methyl farnesoate epoxidase / farnesoate epoxidase: 105264223, 105273313.
6) From the product of step 3: Farnesoic acid <=> Juvenile hormone III acid. Farnesoic acid + [Reduced NADPH---hemoprotein reductase] + Oxygen <=> Juvenile hormone III acid + [Oxidized NADPH---hemoprotein reductase] + H2O (R10925, EC 1.14.14.128). Catalysed by methyl farnesoate epoxidase / farnesoate epoxidase: 105264223, 105273313.
7) Juvenile hormone III acid <=> Juvenile hormone III. Juvenile hormone III acid + S-Adenosyl-L-methionine <=> Juvenile hormone III + S-Adenosyl-L-homocysteine (R08151, EC 2.1.1.325). Catalysed by juvenile hormone-III synthase: 105262657, jhamt, 105264933, 105270246, 105270259, 105272880, 105272935, 105272936.

Pyrimidine degradation, uracil => beta-alanine, thymine => 3-aminoisobutanoate (module M00046, complete in this genome):
1) Uracil <=> 5,6-Dihydrouracil. 5,6-Dihydrouracil + NADP+ <=> Uracil + NADPH + H+ (R00978, EC 1.3.1.2). Catalysed by dihydropyrimidine dehydrogenase (NADP+): su(r) (105269602).
2) 5,6-Dihydrouracil <=> 3-Ureidopropionate. 5,6-Dihydrouracil + H2O <=> 3-Ureidopropionate (R02269, EC 3.5.2.2). Catalysed by dihydropyrimidinase: CRMP (105263754).
3) 3-Ureidopropionate <=> beta-Alanine. 3-Ureidopropionate + H2O <=> beta-Alanine + CO2 + Ammonia (R00905, EC 3.5.1.6). Catalysed by beta-ureidopropionase: pyd3 (105273962).
4) New starting compound: Thymine <=> (R)-5,6-Dihydrothymine. (R)-5,6-Dihydrothymine + NADP+ <=> Thymine + NADPH + H+ (R01415, EC 1.3.1.2). Catalysed by dihydropyrimidine dehydrogenase (NADP+): su(r).
5) (R)-5,6-Dihydrothymine <=> (R)-3-Ureidoisobutyrate. (R)-5,6-Dihydrothymine + H2O <=> (R)-3-Ureidoisobutyrate (R03055, EC 3.5.2.2). Catalysed by dihydropyrimidinase: CRMP.
6) (R)-3-Ureidoisobutyrate <=> (R)-3-Amino-2-methylpropanoate. (R)-3-Ureidoisobutyrate + H2O <=> (R)-3-Amino-2-methylpropanoate + CO2 + Ammonia (R04666, EC 3.5.1.6). Catalysed by beta-ureidopropionase: pyd3.

Tetrahydrobiopterin biosynthesis, GTP => BH4 (module M00842, complete in this genome):
1) GTP <=> Formamidopyrimidine nucleoside triphosphate. GTP + H2O <=> Formamidopyrimidine nucleoside triphosphate (R00428, EC 3.5.4.16). Catalysed by GTP cyclohydrolase IA: Pu (105272217).
2) Formamidopyrimidine nucleoside triphosphate <=> 2,5-Diaminopyrimidine nucleoside triphosphate. Formamidopyrimidine nucleoside triphosphate + H2O <=> 2,5-Diaminopyrimidine nucleoside triphosphate + Formate (R05046, EC 3.5.4.16). Catalysed by GTP cyclohydrolase IA: Pu.
3) 2,5-Diaminopyrimidine nucleoside triphosphate <=> 2,5-Diamino-6-(5'-triphosphoryl-3',4'-trihydroxy-2'-oxopentyl)-amino-4-oxopyrimidine (R05048, EC 3.5.4.16). Catalysed by GTP cyclohydrolase IA: Pu.
4) 2,5-Diamino-6-(5'-triphosphoryl-3',4'-trihydroxy-2'-oxopentyl)-amino-4-oxopyrimidine <=> 7,8-Dihydroneopterin 3'-triphosphate. 7,8-Dihydroneopterin 3'-triphosphate + H2O <=> 2,5-Diamino-6-(5'-triphosphoryl-3',4'-trihydroxy-2'-oxopentyl)-amino-4-oxopyrimidine (R04639, EC 3.5.4.16). Catalysed by GTP cyclohydrolase IA: Pu.
5) 7,8-Dihydroneopterin 3'-triphosphate <=> 6-Pyruvoyltetrahydropterin. 7,8-Dihydroneopterin 3'-triphosphate <=> 6-Pyruvoyltetrahydropterin + Triphosphate (R04286, EC 4.2.3.12). Catalysed by 6-pyruvoyltetrahydropterin/6-carboxytetrahydropterin synthase: purple (105264588).
6) 6-Pyruvoyltetrahydropterin <=> Tetrahydrobiopterin. Tetrahydrobiopterin + 2 NADP+ <=> 6-Pyruvoyltetrahydropterin + 2 NADPH + 2 H+ (R08208, EC 1.1.1.153). Catalysed by sepiapterin reductase: 105263361, 105263365.

Pyrimidine deoxyribonucleotide biosynthesis, UDP => dTTP (module M00938, complete in this genome):
1) UDP <=> dUDP. Reaction R02018 (105271421, 105271603, RnrS), as in step 7 of module M00053.
2) dUDP <=> dUTP. Reaction R02331 (nmdyn-D7, 105273394, awd), as in step 8 of module M00053.
3) dUTP <=> dUMP. dUTP + H2O <=> dUMP + Diphosphate (R02100, EC 3.6.1.23). Catalysed by dUTP diphosphatase: dUTPase (105271047).
4) dUMP <=> dTMP. dUMP + 5,10-Methylenetetrahydrofolate <=> Dihydrofolate + dTMP (R02101, EC 2.1.1.45). Catalysed by thymidylate synthase: Ts (105269897).
5) dTMP <=> dTDP. ATP + dTMP <=> ADP + dTDP (R02094, EC 2.7.4.9). Catalysed by dTMP kinase: 105272252.
6) dTDP <=> dTTP. ATP + dTDP <=> ADP + dTTP (R02093, EC 2.7.4.6). Catalysed by nucleoside-diphosphate kinase: nmdyn-D7, 105273394, awd.

Guanine ribonucleotide biosynthesis, IMP => GDP,GTP (module M00050, complete in this genome):
1) IMP <=> Xanthosine 5'-phosphate. IMP + NAD+ + H2O <=> Xanthosine 5'-phosphate + NADH + H+ (R01130, EC 1.1.1.205). Catalysed by IMP dehydrogenase: ras (105266228).
2) Xanthosine 5'-phosphate <=> GMP. ATP + Xanthosine 5'-phosphate + Ammonia <=> AMP + Diphosphate + GMP (R01230, EC 6.3.5.2). Catalysed by GMP synthase (glutamine-hydrolysing): bur (105267711). Alternatively: ATP + Xanthosine 5'-phosphate + L-Glutamine + H2O <=> AMP + Diphosphate + GMP + L-Glutamate (R01231, EC 6.3.5.2). Catalysed by GMP synthase (glutamine-hydrolysing): bur.
3) GMP <=> GDP. ATP + GMP <=> ADP + GDP (R00332, EC 2.7.4.8). Catalysed by guanylate kinase: 105271601.
4) GDP <=> GTP. ATP + GDP <=> ADP + GTP (R00330, EC 2.7.4.6). Catalysed by nucleoside-diphosphate kinase: nmdyn-D7, 105273394, awd.

Pyrimidine ribonucleotide biosynthesis, UMP => UDP/UTP,CDP/CTP (module M00052, complete in this genome):
1) UMP <=> UDP. ATP + UMP <=> ADP + UDP (R00158, EC 2.7.4.14). Catalysed by UMP-CMP kinase: Dak1 (105264002).
2) UDP <=> UTP. ATP + UDP <=> ADP + UTP (R00156, EC 2.7.4.6). Catalysed by nucleoside-diphosphate kinase: nmdyn-D7, 105273394, awd.
3) UTP <=> CTP. ATP + UTP + Ammonia <=> ADP + Orthophosphate + CTP (R00571, EC 6.3.4.2). Catalysed by CTP synthase: Ctps (105265882). Alternatively: ATP + UTP + L-Glutamine + H2O <=> ADP + Orthophosphate + CTP + L-Glutamate (R00573, EC 6.3.4.2). Catalysed by CTP synthase: Ctps.
4) CTP <=> CDP. ATP + CDP <=> ADP + CTP (R00570, EC 2.7.4.6). Catalysed by nucleoside-diphosphate kinase: nmdyn-D7, 105273394, awd.

C1-unit interconversion, eukaryotes (module M00141, complete in this genome):
1) Tetrahydrofolate <=> 5,10-Methylenetetrahydrofolate. 5,10-Methylenetetrahydrofolate + Glycine + H2O <=> Tetrahydrofolate + L-Serine (R00945, EC 2.1.2.1). Catalysed by glycine hydroxymethyltransferase: Shmt (105267594).
2) 5,10-Methylenetetrahydrofolate <=> 5,10-Methenyltetrahydrofolate. 5,10-Methylenetetrahydrofolate + NADP+ <=> 5,10-Methenyltetrahydrofolate + NADPH (R01220, EC 1.5.1.5). Catalysed by methylenetetrahydrofolate dehydrogenase (NADP+) / methenyltetrahydrofolate cyclohydrolase / formyltetrahydrofolate synthetase: pug (105269130). Alternatively: 5,10-Methylenetetrahydrofolate + NAD+ <=> 5,10-Methenyltetrahydrofolate + NADH (R01218, EC 1.5.1.15). Catalysed by methylenetetrahydrofolate dehydrogenase(NAD+) / 5,10-methenyltetrahydrofolate cyclohydrolase: Nmdmc (105272024).
3) 5,10-Methenyltetrahydrofolate <=> 10-Formyltetrahydrofolate. 5,10-Methenyltetrahydrofolate + H2O <=> 10-Formyltetrahydrofolate + H+ (R01655, EC 3.5.4.9). Catalysed by methylenetetrahydrofolate dehydrogenase (NADP+) / methenyltetrahydrofolate cyclohydrolase / formyltetrahydrofolate synthetase: pug; methylenetetrahydrofolate dehydrogenase(NAD+) / 5,10-methenyltetrahydrofolate cyclohydrolase: Nmdmc.
4) 10-Formyltetrahydrofolate <=> Tetrahydrofolate. Tetrahydrofolate + Formate + ATP <=> ADP + Orthophosphate + 10-Formyltetrahydrofolate (R00943, EC 6.3.4.3). Catalysed by methylenetetrahydrofolate dehydrogenase (NADP+) / methenyltetrahydrofolate cyclohydrolase / formyltetrahydrofolate synthetase: pug.

Tyrosine degradation, tyrosine => homogentisate (module M00044, complete in this genome):
1) L-Tyrosine <=> 3-(4-Hydroxyphenyl)pyruvate. L-Tyrosine + 2-Oxoglutarate <=> 3-(4-Hydroxyphenyl)pyruvate + L-Glutamate (R00734, EC 2.6.1.1, 2.6.1.5). Catalysed by tyrosine aminotransferase: Tat (105273519); aspartate aminotransferase, cytoplasmic: Got1 (105265544); aspartate aminotransferase, mitochondrial: Got2 (105266054).
2) 3-(4-Hydroxyphenyl)pyruvate <=> Homogentisate. 3-(4-Hydroxyphenyl)pyruvate + Oxygen <=> Homogentisate + CO2 (R02521, EC 1.13.11.27). Catalysed by 4-hydroxyphenylpyruvate dioxygenase: Hpd (105270011).
3) Homogentisate <=> 4-Maleylacetoacetate. Homogentisate + Oxygen <=> 4-Maleylacetoacetate (R02519, EC 1.13.11.5). Catalysed by homogentisate 1,2-dioxygenase: hgo (105273419).
4) 4-Maleylacetoacetate <=> 4-Fumarylacetoacetate (R03181, EC 5.2.1.2). Catalysed by maleylacetoacetate isomerase: 105270290.
5) 4-Fumarylacetoacetate <=> Acetoacetate + Fumarate. Acetoacetate + Fumarate <=> 4-Fumarylacetoacetate + H2O (R01364, EC 3.7.1.2). Catalysed by fumarylacetoacetase: Faa (105270773).

Coenzyme A biosynthesis, pantothenate => CoA (module M00120, complete in this genome):
1) Pantothenate <=> D-4'-Phosphopantothenate. ATP + Pantothenate <=> ADP + D-4'-Phosphopantothenate (R03018, EC 2.7.1.33). Catalysed by type II pantothenate kinase: fbl (105271472).
2) D-4'-Phosphopantothenate <=> (R)-4'-Phosphopantothenoyl-L-cysteine. ATP + D-4'-Phosphopantothenate + L-Cysteine <=> AMP + Diphosphate + (R)-4'-Phosphopantothenoyl-L-cysteine (R04230, EC 6.3.2.51). Catalysed by phosphopantothenate---cysteine ligase (ATP): Ppcs (105268192).
3) (R)-4'-Phosphopantothenoyl-L-cysteine <=> Pantetheine 4'-phosphate. (R)-4'-Phosphopantothenoyl-L-cysteine <=> Pantetheine 4'-phosphate + CO2 (R03269, EC 4.1.1.36). Catalysed by phosphopantothenoylcysteine decarboxylase: Ppcdc (105269110).
4) Pantetheine 4'-phosphate <=> Dephospho-CoA. ATP + Pantetheine 4'-phosphate <=> Diphosphate + Dephospho-CoA (R03035, EC 2.7.7.3). Catalysed by phosphopantetheine adenylyltransferase / dephospho-CoA kinase: Ppat-Dpck (105270006).
5) Dephospho-CoA <=> CoA. ATP + Dephospho-CoA <=> ADP + CoA (R00130, EC 2.7.1.24). Catalysed by phosphopantetheine adenylyltransferase / dephospho-CoA kinase: Ppat-Dpck.

Sphingosine biosynthesis (module M00099, complete in this genome):
1) Palmitoyl-CoA <=> 3-Dehydrosphinganine. Palmitoyl-CoA + L-Serine <=> 3-Dehydrosphinganine + CoA + CO2 (R01281, EC 2.3.1.50). Catalysed by serine palmitoyltransferase: Spt-I (105263458), lace (105271605).
2) 3-Dehydrosphinganine <=> Sphinganine. Sphinganine + NADP+ <=> 3-Dehydrosphinganine + NADPH + H+ (R02978, EC 1.1.1.102). Catalysed by 3-dehydrosphinganine reductase: Kdsr (105271149).
3) Sphinganine <=> Dihydroceramide. Acyl-CoA + Sphinganine <=> CoA + Dihydroceramide (R06517, EC 2.3.1.291). Catalysed by sphingoid base N-palmitoyltransferase: schlank (105273287).
